E. coli MG1655 (complicatedZ/CGP): Pyruvate metabolism
Organism: an organism or community that the file does not name
13 reactions and 20 genes.
The model file names no subsystems; reactions are grouped by the subsystem or pathway that their identifiers have in BiGG, VMH, KEGG or MetaCyc, so a group may be only a fragment of its pathway.

1. (S)-lactaldehyde:NAD+ oxidoreductase, EC 1.2.1.-, 1.2.1.21, 1.2.1.22
   H2O + NAD + L-Lactaldehyde <-> NADH + 2 H+ + L-Lactate  (cytosol)
   Genes: JFOAJCFA_03774 or JFOAJCFA_01500

2. (S)-Lactate:ferricytochrome-c 2-oxidoreductase, EC 1.1.2.3
   2 Cytochrome c3+ + L-Lactate <-> Pyruvate + 2 H+ + 2 Cytochrome c2+  (cytosol)
   Genes: JFOAJCFA_03792

3. ATP:pyruvate,water phosphotransferase, EC 2.7.9.2
   H2O + ATP + Pyruvate -> Phosphate + AMP + Phosphoenolpyruvate + 3 H+  (cytosol)
   Genes: JFOAJCFA_01803

4. phosphate:oxaloacetate carboxy-lyase (adding phosphate;phosphoenolpyruvate-forming), EC 4.1.1.31
   Phosphate + Oxaloacetate + H+ <-> H2O + CO2 + Phosphoenolpyruvate  (cytosol)
   Genes: JFOAJCFA_04165

5. (R)-Lactate:NAD+ oxidoreductase, EC 1.1.1.28
   NAD + D-Lactate <-> NADH + Pyruvate + H+  (cytosol)
   Genes: JFOAJCFA_01465 or JFOAJCFA_02254

6. Acetyl phosphate phosphohydrolase, EC 3.6.1.7
   H2O + Acetylphosphate -> Phosphate + Acetate + H+  (cytosol)
   Genes: JFOAJCFA_01031 or JFOAJCFA_02862

7. (R)-S-Lactoylglutathione hydrolase, EC 3.1.2.6
   H2O + (R)-S-Lactoylglutathione -> GSH + H+ + D-Lactate  (cytosol)
   Genes: JFOAJCFA_00222

8. (R)-S-Lactoylglutathione methylglyoxal-lyase (isomerizing), EC 4.4.1.5
   (R)-S-Lactoylglutathione <-> GSH + 2-Oxopropanal  (cytosol)
   Genes: JFOAJCFA_01746

9. Acetyl-CoA:formate C-acetyltransferase, EC 2.3.1.54
   Acetyl-CoA + Formate -> CoA + Pyruvate  (cytosol)
   Genes: JFOAJCFA_00965 or JFOAJCFA_04160 or JFOAJCFA_03276 or JFOAJCFA_00881

10. acetyl-CoA:glyoxylate C-acetyltransferase (thioester-hydrolysing, carboxymethyl-forming), EC 2.3.3.9, 4.1.3.2
   H2O + Acetyl-CoA + Glyoxalate -> CoA + H+ + L-Malate  (cytosol)
   Genes: JFOAJCFA_04231 or JFOAJCFA_03133

11. (S)-Malate:(acceptor) oxidoreductase, EC 1.1.5.4
   FAD + H+ + L-Malate <-> Oxaloacetate + FADH2  (cytosol)
   Genes: JFOAJCFA_02338

12. (S)-malate:NAD+ oxidoreductase (decarboxylating), EC 1.1.1.38, 1.1.1.39
   NAD + L-Malate -> NADH + CO2 + Pyruvate  (cytosol)
   Genes: JFOAJCFA_01568

13. (S)-Malate:NADP+ oxidoreductase(oxaloacetate-decarboxylating), EC 1.1.1.40
   NADP + L-Malate -> NADPH + CO2 + Pyruvate  (cytosol)
   Genes: JFOAJCFA_02600